Glutamate metabolism in Alistipes indistinctus YIT 12060
Subsystem of AGORA 1.03 Alistipes indistinctus YIT 12060, a genome-scale metabolic model of Alistipes indistinctus YIT 12060. It holds 7 reactions and 11 genes.

1. glutamate racemase (GLUR), EC 5.1.1.3
   D-Glutamate <-> L-glutamate(1-)  (cytosol)
   Genes: 742725.3.peg.1265

2. Glutamine Synthetase (GLNS), EC 6.3.1.2
   ATP + L-glutamate(1-) + Ammonium -> ADP + L-glutamine + proton + hydrogenphosphate  (cytosol)
   Genes: 742725.3.peg.1908 or 742725.3.peg.2271

3. glutaminase (GLUN), EC 1.4.1.13, 1.4.7.1, 3.5.1.2
   L-glutamine + Water -> L-glutamate(1-) + Ammonium  (cytosol)
   Genes: 742725.3.peg.2108

4. Glutamate Decarboxylase (GLUDC), EC 4.1.1.15
   L-glutamate(1-) + proton -> 4-Aminobutanoate + carbon dioxide  (cytosol)
   Genes: g.27472.CDS.1985

5. glutamate dehydrogenase (NADP) (GLUDy), EC 1.4.1.13, 1.4.1.3, 1.4.1.4
   L-glutamate(1-) + Water + Nicotinamide adenine dinucleotide phosphate <-> 2-Oxoglutarate + proton + Nicotinamide adenine dinucleotide phosphate - reduced + Ammonium  (cytosol)
   Genes: 742725.3.peg.1240 or 742725.3.peg.202

6. L-Glutamate:NADP+ oxidoreductase (transaminating) (GLUOX)
   2 L-glutamate(1-) + Nicotinamide adenine dinucleotide phosphate <-> 2-Oxoglutarate + L-glutamine + proton + Nicotinamide adenine dinucleotide phosphate - reduced  (cytosol)
   Genes: unknown gene and (g.27472.CDS.977 or g.27472.CDS.1182)

7. glutamate synthase (NADPH) (GLUSy), EC 1.4.1.13
   2-Oxoglutarate + L-glutamine + proton + Nicotinamide adenine dinucleotide phosphate - reduced -> 2 L-glutamate(1-) + Nicotinamide adenine dinucleotide phosphate  (cytosol)
   Genes: 742725.3.peg.1667 or 742725.3.peg.1668